Cardiolipin Biosynthesis CL(14:0/19:0/i-19:0/i-22:0) (SMP0275951)

Organism: Mus musculus
Category: Metabolite Pathway / Metabolic

Summary
Cardiolipin (CL) is an important component of the inner mitochondrial membrane where it constitutes about 20% of the total lipid composition. It is essential for the optimal function of numerous enzymes that are involved in mitochondrial energy metabolism (Wikipedia). Cardiolipin biosynthesis occurs mainly in the mitochondria, but there also exists an alternative synthesis route for CDP-diacylglycerol that takes place in the endoplasmic reticulum. This second route may supplement this pathway. All membrane-localized enzymes are coloured dark green in the image. First, dihydroxyacetone phosphate (or glycerone phosphate) from glycolysis is used by the cytosolic enzyme glycerol-3-phosphate dehydrogenase [NAD(+)] to synthesize sn-glycerol 3-phosphate. Second, the mitochondrial outer membrane enzyme glycerol-3-phosphate acyltransferase esterifies an acyl-group to the sn-1 position of sn-glycerol 3-phosphate to form 1-acyl-sn-glycerol 3-phosphate (lysophosphatidic acid or LPA). Third, the enzyme 1-acyl-sn-glycerol-3-phosphate acyltransferase converts LPA into phosphatidic acid (PA or 1,2-diacyl-sn-glycerol 3-phosphate) by esterifying an acyl-group to the sn-2 position of the glycerol backbone. PA is then transferred to the inner mitochondrial membrane to continue cardiolipin synthesis. Fourth, magnesium-dependent phosphatidate cytidylyltransferase catalyzes the conversion of PA into CDP-diacylglycerol. Fifth, CDP-diacylglycerol--glycerol-3-phosphate 3-phosphatidyltransferase synthesizes phosphatidylglycerophosphate (PGP). Sixth, phosphatidylglycerophosphatase and protein-tyrosine phosphatase dephosphorylates PGP to form phosphatidylglycerol (PG). Last, cardiolipin synthase catalyzes the synthesis of cardiolipin by transferring a phosphatidyl group from a second CDP-diacylglycerol to PG. It requires a divalent metal cation cofactor.

Proteins
Glycerol-3-phosphate dehydrogenase [NAD(+)], cytoplasmic (Gpd1, P13707); Glycerol-3-phosphate dehydrogenase [NAD(+)], cytoplasmic (Gpd1, Q5DTS5); 1-Acyl-sn-glycerol-3-phosphate acyltransferase epsilon (Agpat5, Q9D1E8); 1-acyl-sn-glycerol-3-phosphate acyltransferase epsilon (Agpat5, Q8CGN6); Phosphatidate cytidylyltransferase 2 (Cds2, Q99L43); Phosphatidate cytidylyltransferase 2 (Cds2, Q6NSU1); CDP-diacylglycerol--glycerol-3-phosphate 3-phosphatidyltransferase, mitochondrial (Pgs1, Q8BHF7); CDP-diacylglycerol--glycerol-3-phosphate 3-phosphatidyltransferase, mitochondrial (Pgs1, Q8R4R7); Phosphatidylglycerophosphatase and protein-tyrosine phosphatase 1 (Ptpmt1, Q66GT5); Phosphatidylglycerophosphatase and protein-tyrosine phosphatase 1 (Ptpmt1, Q9D622); Glycerol-3-phosphate acyltransferase; Cardiolipin synthase

Genes in the diagram
Gpam, Crls1

Metabolites
CDP-DG(i-19:0/i-22:0); Coenzyme A; Cytidine monophosphate; Cytidine triphosphate; Dihydroxyacetone phosphate; Glycerol 3-phosphate; Hydrogen Ion; LysoPA(14:0/0:0); NAD; NADH; Nonadecanoyl-CoA; PG(16:0/16:0); PGP(14:0/19:0); Phosphate; Pyrophosphate; Tetradecanoyl-CoA ; Water

Reactions among these elements
1. Dihydroxyacetone phosphate + NADH => Glycerol 3-phosphate + NAD; catalyst: Glycerol-3-phosphate dehydrogenase [NAD(+)], cytoplasmic (Gpd1)
2. Tetradecanoyl-CoA  + Glycerol 3-phosphate => Coenzyme A + LysoPA(14:0/0:0); catalyst: Glycerol-3-phosphate acyltransferase (Gpam), glycerol-3-phosphate acyltransferase

References
PMID 3027100, PMID 3755721, PMID 3015943, PMID 1721057, PMID 16682971, PMID 16141072